One subsystem of AGORA2 Bacteroides vulgatus ERR2221256, a genome-scale metabolic model of Bacteroides vulgatus ERR2221256, version 2.01: 4 reactions and 8 genes.

- H+ + Oxaloacetate → CO2 + Pyruvate in the cytosol. Oxaloacetate Decarboxylase (EC 1.1.1.38, 1.1.1.40, 4.1.1.-, 4.1.1.3), encoded by ERR2221256.contigs.RAST.CDS.2847 or (ERR2221256.contigs.RAST.CDS.964 or ERR2221256.contigs.RAST.CDS.2846) or ERR2221256.contigs.RAST.CDS.2845.
- ATP + D-glycerate → 3-Phospho-D-glycerate + ADP + H+ in the cytosol. ATP:(R)-Glycerate 3-Phosphotransferase Ec:2.7.1.31, encoded by ERR2221256.contigs.RAST.CDS.24 or ERR2221256.contigs.RAST.CDS.403 or ERR2221256.contigs.RAST.CDS.471.
- Isocitrate + NADP+ ⇌ oxalatosuccinate(3-) + H+ + NADPH in the cytosol. Isocitrate:NADP+ Oxidoreductase (Decarboxylating) Ec:1.1.1.42, encoded by ERR2221256.contigs.RAST.CDS.2867.
- oxalatosuccinate(3-) + H+ → 2-Oxoglutarate + CO2 in the cytosol. Oxalosuccinate:NADP+ Oxidoreductase (Decarboxylating) Ec:1.1.1.42, encoded by ERR2221256.contigs.RAST.CDS.2867.

Genes: ERR2221256.contigs.RAST.CDS.2847, ERR2221256.contigs.RAST.CDS.964, ERR2221256.contigs.RAST.CDS.2846, ERR2221256.contigs.RAST.CDS.2845, ERR2221256.contigs.RAST.CDS.2867, ERR2221256.contigs.RAST.CDS.24, ERR2221256.contigs.RAST.CDS.403, ERR2221256.contigs.RAST.CDS.471

Subsystem: Unassigned